AGORA 1.03 Shigella flexneri 2002017: Valine, leucine, and isoleucine metabolism
Organism: Shigella flexneri 2002017
28 reactions and 27 genes.

reaction | equation | compartment | EC | gene rule | PMID
DHAD1: dihydroxy-acid dehydratase (2,3-dihydroxy-3-methylbutanoate) | (R)-2,3-Dihydroxy-3-methylbutanoate -> 3-methyl-2-oxobutanoate + Water | cytosol | 4.2.1.9 | 591020.3.peg.4496 | -
3MOBS: 3-methyl-2-oxobutanoate synthase | 3-Carboxy-3-hydroxy-4-methylpentanoate + Coenzyme A + proton <-> 3-methyl-2-oxobutanoate + Acetyl-CoA + Water | cytosol | - | 591020.3.peg.80 | -
OIVD2: 2-oxoisovalerate dehydrogenase (acylating; 3-methyl-2-oxobutanoate) | 3-methyl-2-oxobutanoate + Coenzyme A + Nicotinamide adenine dinucleotide -> carbon dioxide + isobutyryl-CoA(4-) + Nicotinamide adenine dinucleotide - reduced | cytosol | 1.2.1.25 | - | -
VALTA: Valine Transaminase | 2-Oxoglutarate + L-valine <-> 3-methyl-2-oxobutanoate + L-glutamate(1-) | cytosol | 2.6.1.42, 2.6.1.6 | 591020.3.peg.4495 | -
VPAMTr: Valine-pyruvate aminotransferase, reversible | pyruvate + L-valine <-> 3-methyl-2-oxobutanoate + L-alanine | cytosol | 2.6.1.66 | 591020.3.peg.4233 or 591020.3.peg.4234 | -
ILETA: Isoleucine Transaminase | 2-Oxoglutarate + L-isoleucine <-> 3-methyl-2-oxopentanoate + L-glutamate(1-) | cytosol | 2.6.1.42 | 591020.3.peg.4495 | -
OIVD3: 2-oxoisovalerate dehydrogenase (acylating; 3-methyl-2-oxopentanoate) | 3-methyl-2-oxopentanoate + Coenzyme A + Nicotinamide adenine dinucleotide -> 2-methylbutanoyl-CoA(4-) + carbon dioxide + Nicotinamide adenine dinucleotide - reduced | cytosol | 1.2.1, 1.2.1.25 | - | -
ACOAD20: (S)-2-methylbutanoyl-CoA:oxygen 2,3-oxidoreductase | 2 2-methylbutanoyl-CoA(4-) + O2 -> 2 2-methylcrotonoyl-CoA(4-) + 2 Water | cytosol | 1.3.99.2 | g.2556.peg.2405 | -
LEUTA: Leucine Transaminase | 2-Oxoglutarate + L-leucine <-> 4-methyl-2-oxopentanoate + L-glutamate(1-) | cytosol | 2.6.1.42, 2.6.1.6, 2.6.1.67 | 591020.3.peg.4495 | -
OIVD1r: 2-oxoisovalerate dehydrogenase (acylating; 4-methyl-2-oxopentaoate) | 4-methyl-2-oxopentanoate + Coenzyme A + Nicotinamide adenine dinucleotide <-> carbon dioxide + Isovaleryl-CoA + Nicotinamide adenine dinucleotide - reduced | cytosol | 1.2.1, 1.2.1.25 | unknown gene | -
HIBD: 3 hydroxyisobutyrate dehydrogenase | 3-hydroxy-2-methylpropanoate + Nicotinamide adenine dinucleotide -> 2-methyl-3-oxopropanoate + proton + Nicotinamide adenine dinucleotide - reduced | cytosol | - | g.2556.peg.3789 or g.2556.peg.2840 | -
IPMDr: 3-isopropylmalate dehydrogenase (EC 1.1.1.85) | 3-Carboxy-2-hydroxy-4-methylpentanoate + Nicotinamide adenine dinucleotide <-> 3-Carboxy-4-methyl-2-oxopentanoate + proton + Nicotinamide adenine dinucleotide - reduced | cytosol | - | 591020.3.peg.79 | -
OMCDC: 2-Oxo-4-methyl-3-carboxypentanoate decarboxylation | 3-Carboxy-4-methyl-2-oxopentanoate + proton -> 4-methyl-2-oxopentanoate + carbon dioxide | cytosol | 1.1.1.85 | g.2556.peg.5413 | -
IPPMIa: 3-isopropylmalate dehydratase | 3-Carboxy-2-hydroxy-4-methylpentanoate <-> 2-Isopropylmaleate + Water | cytosol | 4.2.1.33 | 591020.3.peg.77 or 591020.3.peg.78 | -
IPPMIb: 2-isopropylmalate hydratase | 2-Isopropylmaleate + Water <-> 3-Carboxy-3-hydroxy-4-methylpentanoate | cytosol | 4.2.1.33 | g.2556.peg.5014 or g.2556.peg.5514 or (g.2556.peg.5014 and g.2556.peg.5514) | -
KARA1: ketol-acid reductoisomerase (2,3-dihydroxy-3-methylbutanoate) | (R)-2,3-Dihydroxy-3-methylbutanoate + Nicotinamide adenine dinucleotide phosphate <-> (S)-2-Acetolactate + proton + Nicotinamide adenine dinucleotide phosphate - reduced | cytosol | 1.1.1.383, 1.1.1.86 | 591020.3.peg.4499 | -
ACLS_b: 2-Acetolactate pyruvate-lyase (carboxylating) | (S)-2-Acetolactate + Thiamine diphosphate <-> Hydroxy ethyl Thiamin diphosphate + pyruvate | cytosol | 2.2.1.6 | 591020.3.peg.4424 or 591020.3.peg.4425 or 591020.3.peg.4493 or 591020.3.peg.4494 or 591020.3.peg.4942 or 591020.3.peg.84 or 591020.3.peg.85 | -
ACHBPL: (S)-2-Aceto-2-hydroxybutanoate pyruvate-lyase (carboxylating) | 2-Oxobutanoate + Hydroxy ethyl Thiamin diphosphate <-> (S)-2-Aceto-2-hydroxybutanoate + Thiamine diphosphate | cytosol | - | 591020.3.peg.4424 or 591020.3.peg.4425 or 591020.3.peg.4493 or 591020.3.peg.4494 or 591020.3.peg.4942 or 591020.3.peg.84 or 591020.3.peg.85 | -
2AHBUTI: (S)-2-Aceto-2-hydroxybutanoate isomerase | (S)-2-Aceto-2-hydroxybutanoate <-> (R)-3-Hydroxy-3-methyl-2-oxopentanoate | cytosol | - | g.2556.peg.3891 or g.2556.peg.3891 | -
23DHMPO: (R)-2,3-Dihydroxy-3-methylpentanoate:NADP+ oxidoreductase | (R)-2,3-Dihydroxy-3-methylpentanoate + Nicotinamide adenine dinucleotide phosphate <-> (R)-3-Hydroxy-3-methyl-2-oxopentanoate + proton + Nicotinamide adenine dinucleotide phosphate - reduced | cytosol | - | g.2556.peg.3891 or g.2556.peg.3891 | -
KARA2: ketol-acid reductoisomerase (2-Acetolactate) | (S)-2-Aceto-2-hydroxybutanoate + proton + Nicotinamide adenine dinucleotide phosphate - reduced <-> (R)-2,3-Dihydroxy-3-methylpentanoate + Nicotinamide adenine dinucleotide phosphate | cytosol | 1.1.1.86 | 591020.3.peg.4499 | -
DHAD2: Dihydroxy-acid dehydratase (2,3-dihydroxy-3-methylpentanoate) | (R)-2,3-Dihydroxy-3-methylpentanoate -> 3-methyl-2-oxopentanoate + Water | cytosol | 4.2.1.9 | 591020.3.peg.4496 | -
ACLS_a: pyruvatethiamin diphosphate acetaldehydetransferase | proton + pyruvate + Thiamine diphosphate -> carbon dioxide + Hydroxy ethyl Thiamin diphosphate | cytosol | - | 591020.3.peg.4424 or 591020.3.peg.4425 or 591020.3.peg.4493 or 591020.3.peg.4494 or 591020.3.peg.4942 or 591020.3.peg.84 or 591020.3.peg.85 | -
LPAMS: Lipoamide synthase | S-Acetyldihydrolipoamide + Thiamine diphosphate -> Hydroxy ethyl Thiamin diphosphate + lipoamide | cytosol | - | g.2556.peg.545 | -
ALACI: (S)-2-Acetolactate isomerase | (S)-2-Acetolactate <-> 2-Oxo-3-hydroxyisovalerate | cytosol | - | g.2556.peg.3891 | -
KARA3: ketol-acid reductoisomerase (2,3-dihydroxy-3-methylbutanoate) | (R)-2,3-Dihydroxy-3-methylbutanoate + Nicotinamide adenine dinucleotide phosphate <-> 2-Oxo-3-hydroxyisovalerate + proton + Nicotinamide adenine dinucleotide phosphate - reduced | cytosol | - | 591020.3.peg.4499 | -
MACCOAT: 2-Methylacetyl-CoA thiolase | 2-methylacetoacetyl-CoA(4-) + Coenzyme A -> Acetyl-CoA + Propanoyl-CoA | cytosol | 2.3.1.16, 2.3.1.9 | g.2556.peg.3075 or g.2556.peg.2937 | -
MMCD: Methylmalonyl Coenzyme A Decarboxylase | proton + (S)-methylmalonyl-CoA(5-) -> carbon dioxide + Propanoyl-CoA | cytosol | 4.1.1.41, 4.1.1.9 | g.2556.peg.2464 | -